Carbon metabolism - Shewanella halotolerans
KEGG pathway shao01200
Organism: Shewanella halotolerans (Prokaryotes > Bacteria > other Gammaproteobacteria > Shewanella)
Genes are placed on KEGG's reference pathway by orthology. The organism may not use every step.
Only part of this genome's gene assignments is listed here.
Class: Pathway map

[Pentose phosphate pathway (Pentose phosphate cycle) (module M00004, complete in this genome)]
1. beta-D-Glucose 6-phosphate => D-Glucono-1,5-lactone 6-phosphate. beta-D-Glucose 6-phosphate + NADP+ <=> D-Glucono-1,5-lactone 6-phosphate + NADPH + H+ (R02736, EC 1.1.1.363, 1.1.1.49). Catalysed by glucose-6-phosphate 1-dehydrogenase: zwf (K0H81_09465). Alternatively: beta-D-Glucose 6-phosphate + NAD+ <=> D-Glucono-1,5-lactone 6-phosphate + NADH + H+ (R10907, EC 1.1.1.363). Catalysed by glucose-6-phosphate 1-dehydrogenase: zwf.
2. D-Glucono-1,5-lactone 6-phosphate => 6-Phospho-D-gluconate. D-Glucono-1,5-lactone 6-phosphate + H2O <=> 6-Phospho-D-gluconate (R02035, EC 3.1.1.31). Catalysed by 6-phosphogluconolactonase: pgl (K0H81_09470).
3. 6-Phospho-D-gluconate => D-Ribulose 5-phosphate. 6-Phospho-D-gluconate + NADP+ <=> D-Ribulose 5-phosphate + CO2 + NADPH + H+ (R01528, EC 1.1.1.44). Catalysed by 6-phosphogluconate dehydrogenase: gndA (K0H81_06815). Alternatively: 6-Phospho-D-gluconate + NAD+ <=> D-Ribulose 5-phosphate + CO2 + NADH + H+ (R10221, EC 1.1.1.343). Catalysed by 6-phosphogluconate dehydrogenase: gndA.
4. D-Ribulose 5-phosphate <=> D-Xylulose 5-phosphate (R01529, EC 5.1.3.1). Catalysed by ribulose-phosphate 3-epimerase: rpe (K0H81_01150).
5. From the product of step 3: D-Ribulose 5-phosphate <=> D-Ribose 5-phosphate. D-Ribose 5-phosphate <=> D-Ribulose 5-phosphate (R01056, EC 5.3.1.6). Catalysed by ribose 5-phosphate isomerase A: rpiA (K0H81_15945).
6. D-Ribose 5-phosphate + D-Xylulose 5-phosphate <=> Sedoheptulose 7-phosphate + D-Glyceraldehyde 3-phosphate. Sedoheptulose 7-phosphate + D-Glyceraldehyde 3-phosphate <=> D-Ribose 5-phosphate + D-Xylulose 5-phosphate (R01641, EC 2.2.1.1). Catalysed by transketolase: tkt (K0H81_03895).
7. Sedoheptulose 7-phosphate + D-Glyceraldehyde 3-phosphate <=> D-Erythrose 4-phosphate + D-Fructose 6-phosphate (R08575, EC 2.2.1.2). Catalysed by transaldolase: tal (K0H81_14670).
8. D-Erythrose 4-phosphate + D-Xylulose 5-phosphate <=> D-Fructose 6-phosphate + D-Glyceraldehyde 3-phosphate. D-Fructose 6-phosphate + D-Glyceraldehyde 3-phosphate <=> D-Erythrose 4-phosphate + D-Xylulose 5-phosphate (R01067, EC 2.2.1.1). Catalysed by transketolase: tkt.
9. D-Fructose 6-phosphate <=> alpha-D-Glucose 6-phosphate. alpha-D-Glucose 6-phosphate <=> D-Fructose 6-phosphate (R13199, EC 5.3.1.9). Catalysed by glucose-6-phosphate isomerase: pgi (K0H81_14675).
10. alpha-D-Glucose 6-phosphate <=> beta-D-Glucose 6-phosphate (R02739, EC 5.3.1.9). Catalysed by glucose-6-phosphate isomerase: pgi.

[Citrate cycle (TCA cycle, Krebs cycle) (module M00009, complete in this genome)]
1. Acetyl-CoA + Oxaloacetate <=> Citrate. Citrate + CoA <=> Acetyl-CoA + H2O + Oxaloacetate (R00351, EC 2.3.3.1, 2.3.3.5). Catalysed by citrate synthase: K0H81_11595; 2-methylcitrate synthase: prpC (K0H81_10660).
2. Citrate => Isocitrate. Citrate <=> cis-Aconitate + H2O (R01325, EC 4.2.1.3). Catalysed by aconitate hydratase 2 / 2-methylisocitrate dehydratase: acnB (K0H81_17820). Then: Isocitrate <=> cis-Aconitate + H2O (R01900, EC 4.2.1.3). Catalysed by aconitate hydratase 2 / 2-methylisocitrate dehydratase: acnB. Alternatively: Citrate <=> Isocitrate (R01324, EC 4.2.1.3). Catalysed by aconitate hydratase 2 / 2-methylisocitrate dehydratase: acnB.
3. Isocitrate => 2-Oxoglutarate. Isocitrate + NADP+ <=> Oxalosuccinate + NADPH + H+ (R01899, EC 1.1.1.42). Catalysed by isocitrate dehydrogenase: K0H81_12035. Then: Oxalosuccinate <=> 2-Oxoglutarate + CO2 (R00268, EC 1.1.1.42). Catalysed by isocitrate dehydrogenase: K0H81_12035. Alternatively: Isocitrate + NADP+ <=> 2-Oxoglutarate + CO2 + NADPH + H+ (R00267, EC 1.1.1.42). Catalysed by isocitrate dehydrogenase: K0H81_12035. Alternatively: Isocitrate + NAD+ <=> 2-Oxoglutarate + CO2 + NADH + H+ (R00709, EC 1.1.1.41). Catalysed by isocitrate dehydrogenase (NAD+): K0H81_05885.
4. 2-Oxoglutarate + Enzyme N6-(lipoyl)lysine => [Dihydrolipoyllysine-residue succinyltransferase] S-succinyldihydrolipoyllysine. 2-Oxoglutarate + Thiamin diphosphate <=> 3-Carboxy-1-hydroxypropyl-ThPP + CO2 (R00621, EC 1.2.4.2). Catalysed by 2-oxoglutarate dehydrogenase E1 component: sucA (K0H81_11570). Then: 3-Carboxy-1-hydroxypropyl-ThPP + Enzyme N6-(lipoyl)lysine <=> [Dihydrolipoyllysine-residue succinyltransferase] S-succinyldihydrolipoyllysine + Thiamin diphosphate (R03316, EC 1.2.4.2). Catalysed by 2-oxoglutarate dehydrogenase E1 component: sucA. Alternatively: 2-Oxoglutarate + Enzyme N6-(lipoyl)lysine <=> [Dihydrolipoyllysine-residue succinyltransferase] S-succinyldihydrolipoyllysine + CO2 (R01700, EC 1.2.4.2). Catalysed by 2-oxoglutarate dehydrogenase E1 component: sucA.
5. [Dihydrolipoyllysine-residue succinyltransferase] S-succinyldihydrolipoyllysine => Succinyl-CoA + Enzyme N6-(dihydrolipoyl)lysine. Succinyl-CoA + Enzyme N6-(dihydrolipoyl)lysine <=> CoA + [Dihydrolipoyllysine-residue succinyltransferase] S-succinyldihydrolipoyllysine (R02570, EC 2.3.1.61). Catalysed by 2-oxoglutarate dehydrogenase E2 component (dihydrolipoamide succinyltransferase): odhB (K0H81_11565).
6. Enzyme N6-(dihydrolipoyl)lysine => Enzyme N6-(lipoyl)lysine. Enzyme N6-(dihydrolipoyl)lysine + NAD+ <=> Enzyme N6-(lipoyl)lysine + NADH + H+ (R07618, EC 1.8.1.4). Catalysed by dihydrolipoyl dehydrogenase: lpdA (K0H81_17845).
7. Succinyl-CoA <=> Succinate. ATP + Succinate + CoA <=> ADP + Orthophosphate + Succinyl-CoA (R00405, EC 6.2.1.5). Catalysed by succinyl-CoA synthetase alpha subunit: sucD (K0H81_11555); succinyl-CoA synthetase beta subunit: sucC (K0H81_11560).
8. Succinate <=> Fumarate. Quinone + Succinate <=> Hydroquinone + Fumarate (R02164, EC 1.3.5.1). Catalysed by succinate dehydrogenase flavoprotein subunit: sdhA (K0H81_11580); succinate dehydrogenase iron-sulfur subunit: K0H81_11575; succinate dehydrogenase cytochrome b subunit: sdhC (K0H81_11590); succinate dehydrogenase membrane anchor subunit: sdhD (K0H81_11585).
9. Fumarate <=> (S)-Malate. (S)-Malate <=> Fumarate + H2O (R01082, EC 4.2.1.2). Catalysed by fumarate hydratase, class I: K0H81_10215; fumarate hydratase, class II: K0H81_00330.
10. (S)-Malate <=> Oxaloacetate. (S)-Malate + NAD+ <=> Oxaloacetate + NADH + H+ (R00342, EC 1.1.1.37). Catalysed by malate dehydrogenase: mdh (K0H81_15740).

[Glycolysis, core module involving three-carbon compounds (module M00002, complete in this genome)]
1. Glycerone phosphate <=> D-Glyceraldehyde 3-phosphate. D-Glyceraldehyde 3-phosphate <=> Glycerone phosphate (R01015, EC 5.3.1.1). Catalysed by triosephosphate isomerase (TIM): tpiA (K0H81_05470).
2. D-Glyceraldehyde 3-phosphate <=> 3-Phospho-D-glyceroyl phosphate. D-Glyceraldehyde 3-phosphate + Orthophosphate + NAD+ <=> 3-Phospho-D-glyceroyl phosphate + NADH + H+ (R01061, EC 1.2.1.12). Catalysed by glyceraldehyde 3-phosphate dehydrogenase (phosphorylating): gap (K0H81_09705), K0H81_09715.
3. 3-Phospho-D-glyceroyl phosphate <=> 3-Phospho-D-glycerate. ATP + 3-Phospho-D-glycerate <=> ADP + 3-Phospho-D-glyceroyl phosphate (R01512, EC 2.7.2.3). Catalysed by phosphoglycerate kinase: K0H81_03905.
4. 3-Phospho-D-glycerate <=> 2-Phospho-D-glycerate. 2-Phospho-D-glycerate <=> 3-Phospho-D-glycerate (R01518, EC 5.4.2.12). Catalysed by 2,3-bisphosphoglycerate-independent phosphoglycerate mutase: gpmM (K0H81_19985).
5. 2-Phospho-D-glycerate <=> Phosphoenolpyruvate. 2-Phospho-D-glycerate <=> Phosphoenolpyruvate + H2O (R00658, EC 4.2.1.11). Catalysed by enolase 1/2/3: eno (K0H81_14030).
6. Phosphoenolpyruvate => Pyruvate. ATP + Pyruvate <=> ADP + Phosphoenolpyruvate (R00200, EC 2.7.1.40). Catalysed by pyruvate kinase: pyk (K0H81_09455).

[Methylcitrate cycle (module M00982, complete in this genome)]
1. Oxaloacetate + Propanoyl-CoA <=> 2-Methylcitrate. 2-Methylcitrate + CoA <=> Propanoyl-CoA + Oxaloacetate + H2O (R00931, EC 2.3.3.5). Catalysed by 2-methylcitrate synthase: prpC.
2. 2-Methylcitrate => 2-Methyl-trans-aconitate. 2-Methylcitrate <=> 2-Methyl-trans-aconitate + H2O (R11263, EC 4.2.1.117). Catalysed by 2-methylcitrate dehydratase (2-methyl-trans-aconitate forming): acnD (K0H81_10655).
3. 2-Methyl-trans-aconitate <=> (Z)-But-2-ene-1,2,3-tricarboxylate (R11264, EC 5.3.3.-). Catalysed by 2-methylaconitate isomerase: prpF (K0H81_10650).
4. (Z)-But-2-ene-1,2,3-tricarboxylate <=> (2S,3R)-3-Hydroxybutane-1,2,3-tricarboxylate. (2S,3R)-3-Hydroxybutane-1,2,3-tricarboxylate <=> (Z)-But-2-ene-1,2,3-tricarboxylate + H2O (R04425, EC 4.2.1.99). Catalysed by aconitate hydratase 2 / 2-methylisocitrate dehydratase: acnB.
5. (2S,3R)-3-Hydroxybutane-1,2,3-tricarboxylate <=> Succinate. (2S,3R)-3-Hydroxybutane-1,2,3-tricarboxylate <=> Pyruvate + Succinate (R00409, EC 4.1.3.30). Catalysed by isocitrate/methylisocitrate lyase: aceA (K0H81_13670); methylisocitrate lyase: prpB (K0H81_10665).
6. Succinate <=> Fumarate. Reaction R02164 (sdhA, K0H81_11575, sdhC, sdhD), as in step 8 of module M00009.
7. Fumarate <=> (S)-Malate. Reaction R01082 (K0H81_10215, K0H81_00330), as in step 9 of module M00009.
8. (S)-Malate <=> Oxaloacetate. Reaction R00342 (mdh), as in step 10 of module M00009.

[Glyoxylate cycle (module M00012, complete in this genome)]
1. Acetyl-CoA + Oxaloacetate <=> Citrate. Reaction R00351 (K0H81_11595, prpC), as in step 1 of module M00009.
2. Citrate => cis-Aconitate. Reaction R01325 (acnB), as in step 2 of module M00009.
3. cis-Aconitate => Isocitrate. Reaction R01900 (acnB), as in step 2 of module M00009.
4. Isocitrate => Glyoxylate. Isocitrate <=> Succinate + Glyoxylate (R00479, EC 4.1.3.1). Catalysed by isocitrate/methylisocitrate lyase: aceA.
5. Acetyl-CoA + Glyoxylate <=> (S)-Malate. (S)-Malate + CoA <=> Acetyl-CoA + H2O + Glyoxylate (R00472, EC 2.3.3.9). Catalysed by malate synthase: K0H81_06825, aceB (K0H81_13675).
6. (S)-Malate <=> Oxaloacetate. Reaction R00342 (mdh), as in step 10 of module M00009.

[Entner-Doudoroff pathway, glucose-6P => glyceraldehyde-3P + pyruvate (module M00008, complete in this genome)]
1. beta-D-Glucose 6-phosphate => D-Glucono-1,5-lactone 6-phosphate. Reaction R02736 (zwf), as in step 1 of module M00004.
2. D-Glucono-1,5-lactone 6-phosphate => 6-Phospho-D-gluconate. Reaction R02035 (pgl), as in step 2 of module M00004.
3. 6-Phospho-D-gluconate => 2-Dehydro-3-deoxy-6-phospho-D-gluconate. 6-Phospho-D-gluconate <=> 2-Dehydro-3-deoxy-6-phospho-D-gluconate + H2O (R02036, EC 4.2.1.12). Catalysed by phosphogluconate dehydratase: edd (K0H81_09475).
4. 2-Dehydro-3-deoxy-6-phospho-D-gluconate <=> D-Glyceraldehyde 3-phosphate + Pyruvate (R05605, EC 4.1.2.14). Catalysed by 2-dehydro-3-deoxyphosphogluconate aldolase / (4S)-4-hydroxy-2-oxoglutarate aldolase: K0H81_09480.

[Glycine cleavage system (module M00621, complete in this genome)]
1. Glycine + Lipoylprotein <=> [Protein]-S8-aminomethyldihydrolipoyllysine + CO2 (R03425, EC 1.4.4.2). Catalysed by glycine cleavage system P protein (glycine dehydrogenase): gcvP (K0H81_04270).
2. [Protein]-S8-aminomethyldihydrolipoyllysine + Tetrahydrofolate <=> Dihydrolipoylprotein + 5,10-Methylenetetrahydrofolate + Ammonia (R04125, EC 2.1.2.10). Catalysed by glycine cleavage system T protein (aminomethyltransferase): gcvT (K0H81_04260).
3. Dihydrolipoylprotein => Lipoylprotein. Dihydrolipoylprotein + NAD+ <=> Lipoylprotein + NADH + H+ (R03815, EC 1.8.1.4). Catalysed by dihydrolipoyl dehydrogenase: lpdA.
4. From the substrate of step 2: Glycine + Tetrahydrofolate => Ammonia + 5,10-Methylenetetrahydrofolate. Glycine + Tetrahydrofolate + NAD+ <=> 5,10-Methylenetetrahydrofolate + Ammonia + CO2 + NADH + H+ (R01221, EC 1.4.1.27). Catalysed by glycine cleavage system P protein (glycine dehydrogenase): gcvP; dihydrolipoyl dehydrogenase: lpdA; glycine cleavage system T protein (aminomethyltransferase): gcvT; glycine cleavage system H protein: gcvH (K0H81_04265).

[Serine biosynthesis, glycerate-3P => serine (module M00020, complete in this genome)]
1. 3-Phospho-D-glycerate => 3-Phosphonooxypyruvate. 3-Phospho-D-glycerate + NAD+ <=> 3-Phosphonooxypyruvate + NADH + H+ (R01513, EC 1.1.1.95). Catalysed by D-3-phosphoglycerate dehydrogenase / 2-oxoglutarate reductase: serA (K0H81_16665).
2. 3-Phosphonooxypyruvate => O-Phospho-L-serine. O-Phospho-L-serine + 2-Oxoglutarate <=> 3-Phosphonooxypyruvate + L-Glutamate (R04173, EC 2.6.1.52). Catalysed by phosphoserine aminotransferase: serC (K0H81_09980).
3. O-Phospho-L-serine => L-Serine. O-Phospho-L-serine + H2O <=> L-Serine + Orthophosphate (R00582, EC 3.1.3.3). Catalysed by phosphoserine phosphatase: serB (K0H81_05585).

[Cysteine biosynthesis, serine => cysteine (module M00021, complete in this genome)]
1. L-Serine => O-Acetyl-L-serine. L-Serine + Acetyl-CoA <=> O-Acetyl-L-serine + CoA (R00586, EC 2.3.1.30). Catalysed by serine O-acetyltransferase: cysE (K0H81_08090).
2. O-Acetyl-L-serine + Hydrogen sulfide => L-Cysteine. O-Acetyl-L-serine + Hydrogen sulfide <=> L-Cysteine + Acetate (R00897, EC 2.5.1.47). Catalysed by cysteine synthase: cysK (K0H81_07730), K0H81_09390.

[Phosphate acetyltransferase-acetate kinase pathway, acetyl-CoA => acetate (module M00579, complete in this genome)]
1. Acetyl-CoA <=> Acetyl phosphate. Acetyl-CoA + Orthophosphate <=> CoA + Acetyl phosphate (R00230, EC 2.3.1.8). Catalysed by phosphate acetyltransferase: pta (K0H81_07670).
2. Acetyl phosphate <=> Acetate. ATP + Acetate <=> ADP + Acetyl phosphate (R00315, EC 2.7.2.1). Catalysed by acetate kinase: ackA (K0H81_07675).

[Reductive pentose phosphate cycle (Calvin cycle) (module M00165, partly present)]
1. CO2 + D-Ribulose 1,5-bisphosphate => 3-Phospho-D-glycerate. Reaction R00024.
2. 3-Phospho-D-glycerate <=> 3-Phospho-D-glyceroyl phosphate. Reaction R01512 (K0H81_03905), as in step 3 of module M00002.
3. 3-Phospho-D-glyceroyl phosphate <=> D-Glyceraldehyde 3-phosphate. Reaction R01061 (gap, K0H81_09715), as in step 2 of module M00002.
4. D-Glyceraldehyde 3-phosphate <=> Glycerone phosphate. Reaction R01015 (tpiA), as in step 1 of module M00002.
5. D-Glyceraldehyde 3-phosphate + Glycerone phosphate <=> D-Fructose 1,6-bisphosphate. D-Fructose 1,6-bisphosphate <=> Glycerone phosphate + D-Glyceraldehyde 3-phosphate (R01068, EC 4.1.2.13). Catalysed by fructose-bisphosphate aldolase, class II: fba (K0H81_03910).
6. D-Fructose 1,6-bisphosphate => D-Fructose 6-phosphate. D-Fructose 1,6-bisphosphate + H2O <=> D-Fructose 6-phosphate + Orthophosphate (R00762, EC 3.1.3.11). Catalysed by fructose-1,6-bisphosphatase I: K0H81_16215.
7. D-Fructose 6-phosphate + D-Glyceraldehyde 3-phosphate <=> D-Erythrose 4-phosphate + D-Xylulose 5-phosphate. Reaction R01067 (tkt), as in step 8 of module M00004.
8. D-Erythrose 4-phosphate + Glycerone phosphate => Sedoheptulose 1,7-bisphosphate. Sedoheptulose 1,7-bisphosphate <=> Glycerone phosphate + D-Erythrose 4-phosphate (R01829, EC 4.1.2.13). Catalysed by fructose-bisphosphate aldolase, class II: fba.
9. From the product of step 7: D-Erythrose 4-phosphate + D-Fructose 6-phosphate <=> Sedoheptulose 7-phosphate + D-Glyceraldehyde 3-phosphate. Reaction R08575 (tal), as in step 7 of module M00004.
10. From the product of step 8: Sedoheptulose 1,7-bisphosphate => Sedoheptulose 7-phosphate. Reaction R01845.
11. Sedoheptulose 7-phosphate + D-Glyceraldehyde 3-phosphate <=> D-Ribose 5-phosphate + D-Xylulose 5-phosphate. Reaction R01641 (tkt), as in step 6 of module M00004.
12. D-Ribose 5-phosphate <=> D-Ribulose 5-phosphate. Reaction R01056 (rpiA), as in step 5 of module M00004.
13. From the product of step 11: D-Xylulose 5-phosphate <=> D-Ribulose 5-phosphate. Reaction R01529 (rpe), as in step 4 of module M00004.
14. D-Ribulose 5-phosphate => D-Ribulose 1,5-bisphosphate. ATP + D-Ribulose 5-phosphate <=> ADP + D-Ribulose 1,5-bisphosphate (R01523, EC 2.7.1.19). Catalysed by phosphoribulokinase: K0H81_03060.

[Photorespiration (module M00532, partly present)]
1. D-Ribulose 1,5-bisphosphate => 2-Phosphoglycolate + 3-Phospho-D-glycerate. Reaction R03140.
2. 2-Phosphoglycolate => Glycolate. Reaction R01334.
3. Glycolate + Oxygen => Glyoxylate + Hydrogen peroxide. Reaction R00475.
4. Hydrogen peroxide => Oxygen. 2 Hydrogen peroxide <=> Oxygen + 2 H2O (R00009, EC 1.11.1.6). Catalysed by catalase: katB (K0H81_16635).
5. From the product of step 3: Glyoxylate + L-Glutamate => 2-Oxoglutarate + Glycine. Glycine + 2-Oxoglutarate <=> Glyoxylate + L-Glutamate (R00372, EC 2.6.1.44). Catalysed by alanine-glyoxylate transaminase / serine-glyoxylate transaminase / serine-pyruvate transaminase: K0H81_01525.
Alternative to step 5: Glyoxylate => Glycine. L-Alanine + Glyoxylate <=> Pyruvate + Glycine (R00369, EC 2.6.1.44). Catalysed by alanine-glyoxylate transaminase / serine-glyoxylate transaminase / serine-pyruvate transaminase: K0H81_01525.
6. Glycine => L-Serine. 5,10-Methylenetetrahydrofolate + Glycine + H2O <=> Tetrahydrofolate + L-Serine (R00945, EC 2.1.2.1). Catalysed by glycine hydroxymethyltransferase: K0H81_14130.
7. L-Serine + Glyoxylate <=> Hydroxypyruvate + Glycine (R00588, EC 2.6.1.45). Catalysed by alanine-glyoxylate transaminase / serine-glyoxylate transaminase / serine-pyruvate transaminase: K0H81_01525.
8. Hydroxypyruvate => D-Glycerate. D-Glycerate + NAD+ <=> Hydroxypyruvate + NADH + H+ (R01388, EC 1.1.1.29). Catalysed by glycerate dehydrogenase: K0H81_15635.
9. D-Glycerate => 3-Phospho-D-glycerate. Reaction R01514.
10. From the product of step 7: Glycine => Ammonia. Reaction R01221 (gcvP, lpdA, gcvT, gcvH), as in step 4 of module M00621.

[C4-dicarboxylic acid cycle, phosphoenolpyruvate carboxykinase type (module M00170, partly present)]
1. Phosphoenolpyruvate => Oxaloacetate. Orthophosphate + Oxaloacetate <=> H2O + Phosphoenolpyruvate + CO2 (R00345, EC 4.1.1.31). Catalysed by phosphoenolpyruvate carboxylase: ppc (K0H81_01055).
2. Oxaloacetate <=> L-Aspartate. Reaction R00355.
3. L-Aspartate <=> Oxaloacetate. Reaction R00355.
4. Oxaloacetate => Phosphoenolpyruvate. ATP + Oxaloacetate <=> ADP + Phosphoenolpyruvate + CO2 (R00341, EC 4.1.1.49). Catalysed by phosphoenolpyruvate carboxykinase (ATP): K0H81_19055.

[Further reactions]
Acetyl-CoA => Malonyl-CoA. ATP + Acetyl-CoA + HCO3- <=> ADP + Orthophosphate + Malonyl-CoA (R00742, EC 6.4.1.2). Catalysed by acetyl-CoA carboxylase, biotin carboxylase subunit: accC (K0H81_17510); acetyl-CoA carboxylase biotin carboxyl carrier protein: accB (K0H81_17505).
3-Hydroxypropionyl-CoA => Propenoyl-CoA. 3-Hydroxypropionyl-CoA <=> Propenoyl-CoA + H2O (R03045, EC 4.2.1.17). Catalysed by 3-hydroxyacyl-CoA dehydrogenase / enoyl-CoA hydratase / 3-hydroxybutyryl-CoA epimerase: fadJ (K0H81_07520); 3-hydroxyacyl-CoA dehydrogenase / enoyl-CoA hydratase / 3-hydroxybutyryl-CoA epimerase / enoyl-CoA isomerase: fadB (K0H81_00090).
Crotonoyl-CoA <=> (S)-3-Hydroxybutanoyl-CoA. (S)-3-Hydroxybutanoyl-CoA <=> Crotonoyl-CoA + H2O (R03026, EC 4.2.1.17). Catalysed by 3-hydroxyacyl-CoA dehydrogenase / enoyl-CoA hydratase / 3-hydroxybutyryl-CoA epimerase: fadJ; 3-hydroxyacyl-CoA dehydrogenase / enoyl-CoA hydratase / 3-hydroxybutyryl-CoA epimerase / enoyl-CoA isomerase: fadB.
(S)-3-Hydroxybutanoyl-CoA <=> Acetoacetyl-CoA. (S)-3-Hydroxybutanoyl-CoA + NAD+ <=> Acetoacetyl-CoA + NADH + H+ (R01975, EC 1.1.1.35). Catalysed by 3-hydroxyacyl-CoA dehydrogenase / enoyl-CoA hydratase / 3-hydroxybutyryl-CoA epimerase: fadJ; 3-hydroxyacyl-CoA dehydrogenase / enoyl-CoA hydratase / 3-hydroxybutyryl-CoA epimerase / enoyl-CoA isomerase: fadB; 3-hydroxyacyl-CoA dehydrogenase: K0H81_05315.
Acetoacetyl-CoA <=> Acetyl-CoA. 2 Acetyl-CoA <=> CoA + Acetoacetyl-CoA (R00238, EC 2.3.1.9). Catalysed by acetyl-CoA C-acetyltransferase: K0H81_05345, K0H81_11510.
Pyruvate => Phosphoenolpyruvate. ATP + Pyruvate + H2O <=> AMP + Phosphoenolpyruvate + Orthophosphate (R00199, EC 2.7.9.2). Catalysed by pyruvate, water dikinase: ppsA (K0H81_12105).
Acetoacetyl-CoA <=> (R)-3-Hydroxybutanoyl-CoA. (R)-3-Hydroxybutanoyl-CoA + NADP+ <=> Acetoacetyl-CoA + NADPH + H+ (R01977, EC 1.1.1.36). Catalysed by acetoacetyl-CoA reductase: K0H81_13400.
(S)-Malate <=> Pyruvate. (S)-Malate + NAD+ <=> Pyruvate + CO2 + NADH + H+ (R00214, EC 1.1.1.38). Catalysed by malate dehydrogenase (oxaloacetate-decarboxylating): K0H81_04760.
Acetate => Acetyl-CoA. ATP + Acetate + CoA <=> AMP + Diphosphate + Acetyl-CoA (R00235, EC 6.2.1.1). Catalysed by acetyl-CoA synthetase: acs (K0H81_12170).
Formate + Tetrahydrofolate => 10-Formyltetrahydrofolate. Tetrahydrofolate + Formate + ATP <=> ADP + Orthophosphate + 10-Formyltetrahydrofolate (R00943, EC 6.3.4.3). Catalysed by formate--tetrahydrofolate ligase: K0H81_02300.
10-Formyltetrahydrofolate => 5,10-Methenyltetrahydrofolate. 5,10-Methenyltetrahydrofolate + H2O <=> 10-Formyltetrahydrofolate + H+ (R01655, EC 3.5.4.9). Catalysed by methylenetetrahydrofolate dehydrogenase (NADP+) / methenyltetrahydrofolate cyclohydrolase: folD (K0H81_07075).
5,10-Methenyltetrahydrofolate => 5,10-Methylenetetrahydrofolate. 5,10-Methylenetetrahydrofolate + NADP+ <=> 5,10-Methenyltetrahydrofolate + NADPH (R01220, EC 1.5.1.5). Catalysed by methylenetetrahydrofolate dehydrogenase (NADP+) / methenyltetrahydrofolate cyclohydrolase: folD.
5,10-Methylenetetrahydrofolate => 5-Methyltetrahydrofolate. 5-Methyltetrahydrofolate + NAD+ <=> 5,10-Methylenetetrahydrofolate + NADH + H+ (R07168, EC 1.5.1.54). Catalysed by methylenetetrahydrofolate reductase (NADH): metF (K0H81_02700).
3-Oxopropanoate => Acetyl-CoA. 3-Oxopropanoate + CoA + NAD+ <=> Acetyl-CoA + CO2 + NADH + H+ (R00705, EC 1.2.1.18, 1.2.1.27). Catalysed by malonate-semialdehyde dehydrogenase (acetylating) / methylmalonate-semialdehyde dehydrogenase: K0H81_11505, K0H81_15240.
3-Oxopropanoate => Acetyl-CoA. 3-Oxopropanoate + CoA + NADP+ <=> Acetyl-CoA + CO2 + NADPH + H+ (R00706, EC 1.2.1.18). Catalysed by malonate-semialdehyde dehydrogenase (acetylating) / methylmalonate-semialdehyde dehydrogenase: K0H81_11505, K0H81_15240.
(S)-Malate <=> Pyruvate + CO2. (S)-Malate + NADP+ <=> Pyruvate + CO2 + NADPH + H+ (R00216, EC 1.1.1.40). Catalysed by malate dehydrogenase (oxaloacetate-decarboxylating)(NADP+): K0H81_02000.
D-Ribose 5-phosphate <=> 5-Phospho-alpha-D-ribose 1-diphosphate. ATP + D-Ribose 5-phosphate <=> AMP + 5-Phospho-alpha-D-ribose 1-diphosphate (R01049, EC 2.7.6.1). Catalysed by ribose-phosphate pyrophosphokinase: K0H81_05055.
Pyruvate => Acetyl-CoA. Pyruvate + CoA + NAD+ <=> Acetyl-CoA + CO2 + NADH + H+ (R00209, EC 1.2.1.104). Catalysed by pyruvate dehydrogenase E1 component: aceE (K0H81_17855); dihydrolipoyl dehydrogenase: lpdA; pyruvate dehydrogenase E2 component (dihydrolipoyllysine-residue acetyltransferase): aceF (K0H81_17850).
Crotonoyl-CoA => Butanoyl-CoA. Butanoyl-CoA + NAD+ <=> Crotonoyl-CoA + NADH + H+ (R01171, EC 1.3.1.44). Catalysed by enoyl-[acyl-carrier protein] reductase / trans-2-enoyl-CoA reductase (NAD+): K0H81_07125.
2-Oxoglutarate => Succinyl-CoA. 2-Oxoglutarate + CoA + NAD+ <=> Succinyl-CoA + CO2 + NADH + H+ (R08549, EC 1.2.1.105). Catalysed by 2-oxoglutarate dehydrogenase E1 component: sucA; dihydrolipoyl dehydrogenase: lpdA; 2-oxoglutarate dehydrogenase E2 component (dihydrolipoamide succinyltransferase): odhB.
alpha-D-Glucose 6-phosphate <=> beta-D-Fructose 6-phosphate (R02740, EC 5.3.1.9). Catalysed by glucose-6-phosphate isomerase: pgi.
L-Serine => Ammonia + Pyruvate. L-Serine <=> Pyruvate + Ammonia (R00220, EC 4.3.1.17, 4.3.1.19). Catalysed by L-serine dehydratase: K0H81_03835, K0H81_11720; threonine dehydratase: ilvA (K0H81_01520).
Formate => CO2. Formate + NAD+ <=> H+ + CO2 + NADH (R00519, EC 1.17.1.9). Catalysed by formate dehydrogenase major subunit: K0H81_00285, K0H81_00305, fdhF (K0H81_16025); formate dehydrogenase iron-sulfur subunit: fdh3B (K0H81_00290), fdh3B (K0H81_00310); formate dehydrogenase subunit gamma: K0H81_00295, K0H81_00315, K0H81_01255.
Formaldehyde => Formate. S-Formylglutathione + H2O <=> Formate + Glutathione (R00527, EC 3.1.2.12). Catalysed by S-formylglutathione hydrolase: fghA (K0H81_12130).
Formaldehyde => Formate. S-(Hydroxymethyl)glutathione + NAD+ <=> S-Formylglutathione + NADH + H+ (R06983, EC 1.1.1.284). Catalysed by S-(hydroxymethyl)glutathione dehydrogenase / alcohol dehydrogenase: K0H81_12135.

[Modules complete in this genome]
Serine biosynthesis, glycerate-3P => serine (M00020)
Cysteine biosynthesis, serine => cysteine (M00021)
Citrate cycle, first carbon oxidation, oxaloacetate => 2-oxoglutarate (M00010)
Citrate cycle, second carbon oxidation, 2-oxoglutarate => oxaloacetate (M00011)
Glyoxylate cycle (M00012)
Glycolysis, core module involving three-carbon compounds (M00002)
Pentose phosphate pathway (Pentose phosphate cycle) (M00004)
PRPP biosynthesis, ribose-5P => PRPP (M00005)
Pentose phosphate pathway, oxidative phase, glucose-6P => ribulose-5P (M00006)
Pentose phosphate pathway, non-oxidative phase, fructose-6P => ribose-5P (M00007)
Entner-Doudoroff pathway, glucose-6P => glyceraldehyde-3P + pyruvate (M00008)
Citrate cycle (TCA cycle, Krebs cycle) (M00009)
Glycine cleavage system (M00621)
Phosphate acetyltransferase-acetate kinase pathway, acetyl-CoA => acetate (M00579)
CAM (Crassulacean acid metabolism), dark (M00168)
Pyruvate oxidation, pyruvate => acetyl-CoA (M00307)
Methylcitrate cycle (M00982)
